One subsystem of Methanosaeta_concilii (thepanlab/ProStoichiometric), a genome-scale metabolic model of Methanothrix soehngenii: 12 reactions and 12 genes.
The model file names no subsystems; reactions are grouped by the subsystem or pathway that their identifiers have in BiGG, VMH, KEGG or MetaCyc, so a group may be only a fragment of its pathway.

1. Aspartate kinase, EC 2.7.2.4
   L-Aspartate + ATP ⇌ 4-Phospho-L-aspartate + ADP  (cytosol)
   Genes: CP002565_1_1435

2. Aspartate-semialdehyde dehydrogenase, EC 1.2.1.11
   L-Aspartate 4-semialdehyde + Nicotinamide adenine dinucleotide phosphate + Phosphate ⇌ 4-Phospho-L-aspartate + H+ + Nicotinamide adenine dinucleotide phosphate - reduced  (cytosol)
   Genes: CP002565_1_1055

3. Homoserine dehydrogenase (NADPH), EC 1.1.1.3
   L-Homoserine + Nicotinamide adenine dinucleotide phosphate ⇌ L-Aspartate 4-semialdehyde + H+ + Nicotinamide adenine dinucleotide phosphate - reduced  (cytosol)
   Genes: CP002565_1_706

4. Dihydrodipicolinate synthase
   L-Aspartate 4-semialdehyde + Pyruvate → 2,3-Dihydrodipicolinate + 2 H2O + H+  (cytosol)
   Genes: CP002565_1_712

5. Dihydrodipicolinate reductase (NADPH), EC 1.3.1.26
   2,3-Dihydrodipicolinate + H+ + Nicotinamide adenine dinucleotide phosphate - reduced → Nicotinamide adenine dinucleotide phosphate + 2,3,4,5-Tetrahydrodipicolinate  (cytosol)
   Genes: CP002565_1_711

6. Tetrahydrodipicolinate succinylase, EC 2.3.1.117
   H2O + Succinyl-CoA + 2,3,4,5-Tetrahydrodipicolinate → Coenzyme A + N-Succinyl-2-L-amino-6-oxoheptanedioate  (cytosol)

7. Succinyldiaminopimelate transaminase, EC 2.6.1.17
   2-Oxoglutarate + N-Succinyl-LL-2,6-diaminoheptanedioate ⇌ L-Glutamate + N-Succinyl-2-L-amino-6-oxoheptanedioate  (cytosol)
   Genes: CP002565_1_2082

8. Succinyl-diaminopimelate desuccinylase, EC 3.5.1.18
   H2O + N-Succinyl-LL-2,6-diaminoheptanedioate → LL-2,6-Diaminoheptanedioate + Succinate  (cytosol)
   Genes: CP002565_1_2349

9. Diaminopimelate epimerase, EC 5.1.1.7
   LL-2,6-Diaminoheptanedioate ⇌ Meso-2,6-Diaminoheptanedioate  (cytosol)
   Genes: CP002565_1_382

10. Diaminopimelate decarboxylase, EC 4.1.1.20
   Meso-2,6-Diaminoheptanedioate + H+ → CO2 + L-Lysine  (cytosol)
   Genes: CP002565_1_1543

11. Threonine synthase, EC 4.2.3.1
   H2O + O-Phospho-L-homoserine → Phosphate + L-Threonine  (cytosol)
   Genes: CP002565_1_147 or CP002565_1_172

12. Threonine aldolase, EC 4.1.2.48, 4.1.2.5
   L-Threonine → Acetaldehyde + Glycine  (cytosol)
   Genes: CP002565_1_198

Genes: CP002565_1_1055, CP002565_1_1435, CP002565_1_1543, CP002565_1_382, CP002565_1_711, CP002565_1_712, CP002565_1_706, CP002565_1_2349, CP002565_1_2082, CP002565_1_198, CP002565_1_147, CP002565_1_172

Subsystem: Threonine and Lysine Metabolism